One subsystem of filtered-Reactions.tbl (DriesClose/Validation-PaRMMoSaHN), a genome-scale metabolic model of an organism or community that the file does not name: 6 reactions and 1 gene.

1. ATP:NAD+ 2'-phosphotransferase, EC 2.7.1.23
   ATP + NAD -> H+ + ADP + NADP  (cytosol)
   Genes: EABAIN_02040

2. NAD kinase (GTP), EC 2.7.1.23
   NAD + GTP -> H+ + NADP + GDP  (cytosol)
   Genes: EABAIN_02040

3. NAD kinase (dATP), EC 2.7.1.23
   NAD + dATP -> H+ + NADP + dADP  (cytosol)
   Genes: EABAIN_02040

4. NAD kinase (dGTP), EC 2.7.1.23
   NAD + dGTP -> H+ + NADP + dGDP  (cytosol)
   Genes: EABAIN_02040

5. NAD kinase (dCTP), EC 2.7.1.23
   NAD + dCTP -> H+ + NADP + dCDP  (cytosol)
   Genes: EABAIN_02040

6. NAD kinase (dTTP), EC 2.7.1.23
   NAD + TTP -> H+ + NADP + dTDP  (cytosol)
   Genes: EABAIN_02040

Subsystem: PWY-8148